One subsystem of Gut microbiome atlas model msp_1475, a genome-scale metabolic model of Bacteroidales bacterium M1 (metagenomic species pangenome msp_1475): 4 reactions.
The model file names no subsystems; reactions are grouped by the subsystem or pathway that their identifiers have in BiGG, VMH, KEGG or MetaCyc, so a group may be only a fragment of its pathway.

- L-Glutamate ⇌ D-Glutamate in the cytosol. L-Glutamate racemase (EC 5.1.1.3), no gene assigned.
- ATP + D-Glutamate + UDP-N-acetylmuramoyl-L-alanine → ADP + Phosphate + H+ + UDP-N-acetylmuramoyl-L-alanyl-D-glutamate in the cytosol. UDP-N-acetylmuramoyl-L-alanine:D-glutamate ligase(ADP-forming) (EC 6.3.2.9), no gene assigned.
- H2O + D-Glutamine → NH3 + D-Glutamate in the cytosol. D-Glutamine amidohydrolase (EC 3.5.1.2, 3.5.1.35, 3.5.1.38), no gene assigned.
- ATP + L-Alanine + UDP-MurNAc → ADP + Phosphate + H+ + UDP-N-acetylmuramoyl-L-alanine in the cytosol. UDP-N-acetylmuramate:L-alanine ligase (ADP-forming) (EC 6.3.2.8), no gene assigned.

Subsystem: D-Glutamine and D-glutamate metabolism